One carbon pool by folate in Blautia sp. KLE 1732
Subsystem of . (ModelSEED/MicrobiomeNotebooks), a genome-scale metabolic model of Blautia sp. KLE 1732. It holds 10 reactions and 12 genes.
The model file names no subsystems; reactions are grouped by the subsystem or pathway that their identifiers have in BiGG, VMH, KEGG or MetaCyc, so a group may be only a fragment of its pathway.

- NADP + 5-Methyltetrahydrofolate <-> NADPH + H+ + 5-10-Methylenetetrahydrofolate in the cytosol. 5-methyltetrahydrofolate:NADP+ oxidoreductase (EC 1.5.1.20), encoded by BOCJFA_07210 or BOCJFA_15770.
- NADP + 5-10-Methylenetetrahydrofolate <-> NADPH + 5-10-Methenyltetrahydrofolate in the cytosol. 5,10-methylenetetrahydrofolate:NADP+ oxidoreductase (EC 1.5.1.5), encoded by BOCJFA_07275.
- H2O + 5-10-Methenyltetrahydrofolate <-> H+ + 10-Formyltetrahydrofolate in the cytosol. 5,10-Methenyltetrahydrofolate 5-hydrolase(decyclizing) (EC 3.5.4.9), encoded by BOCJFA_07275.
- NH3 + 5-10-Methenyltetrahydrofolate -> 2 H+ + 5-Formiminotetrahydrofolate in the cytosol. 5-Formiminotetrahydrofolate ammonia-lyase (cyclizing) (EC 4.3.1.4), encoded by BOCJFA_07270.
- 2 H+ + Tetrahydrofolate + N-Formyl-GAR <-> H2O + 5-10-Methenyltetrahydrofolate + GAR in the cytosol. rxn03005 (EC 2.1.2.2), encoded by BOCJFA_06735.
- NAD + 5-Methyltetrahydrofolate <-> NADH + H+ + 5-10-Methylenetetrahydrofolate in the cytosol. 5-methyltetrahydrofolate:NAD+ oxidoreductase (EC 1.5.1.20), encoded by BOCJFA_07210 or BOCJFA_15770.
- ATP + 5-Formyltetrahydrofolate -> ADP + Phosphate + 5-10-Methenyltetrahydrofolate in the cytosol. 5-Formyltetrahydrofolate cyclo-ligase (ADP-forming) (EC 6.3.3.2), encoded by BOCJFA_09960 or BOCJFA_09965.
- ATP + Formate + Tetrahydrofolate -> ADP + Phosphate + 10-Formyltetrahydrofolate in the cytosol. Formate:tetrahydrofolate ligase (ADP-forming) (EC 6.3.4.3), encoded by BOCJFA_04980 or BOCJFA_07265.
- NADP + Tetrahydrofolate <-> NADPH + H+ + Dihydrofolate in the cytosol. 5,6,7,8-Tetrahydrofolate:NADP+ oxidoreductase (EC 1.5.1.3), encoded by BOCJFA_03775 or BOCJFA_12815 or BOCJFA_14845.
- NADP + Dihydrofolate <-> NADPH + H+ + Folate in the cytosol. Dihydrofolate:NADP+ oxidoreductase (EC 1.5.1.3), encoded by BOCJFA_03775 or BOCJFA_12815 or BOCJFA_14845.